Biosynthesis of amino acids - Sagittula stellata
KEGG pathway sstl01230
Organism: Sagittula stellata (Prokaryotes > Bacteria > Alphaproteobacteria > Sagittula)
Projected from a reference pathway through KEGG orthologs, so not all of it need apply to this organism.
Only part of this genome's gene assignments is listed here.
Class: Pathway map

This map presents a modular architecture of the biosynthesis pathways of twenty amino acids, which may be viewed as consisting of the core part and its extensions. The core part is the KEGG module for conversion of three-carbon compounds from glyceraldehyde-3P to pyruvate, together with the pathways around serine and glycine. This KEGG module is the most conserved one in the KEGG MODULE database and is found in almost all the completely sequenced genomes. The extensions are the pathways containing the reaction modules RM001, RM033, RM032, and RM002 for biosynthesis of branched-chain amino acids (left) and basic amino acids (bottom), and the pathways for biosynthesis of histidine and aromatic amino acids (top right). It is interesting to note that the so-called essential amino acids that cannot be synthesized in human and other organisms generally appear in these extensions. Furthermore, the bottom extension of basic amino acids appears to be most divergent containing multiple pathways for lysine biosynthesis and multiple gene sets for arginine biosynthesis.

## Valine/isoleucine biosynthesis, pyruvate => valine / 2-oxobutanoate => isoleucine (module M00019, complete in this genome)
Step 1: Pyruvate => (S)-2-Acetolactate. (S)-2-Acetolactate + CO2 <=> 2 Pyruvate (R00226, EC 2.2.1.6). Catalysed by acetolactate synthase I/III small subunit: ilvN (ABFK29_11510).
Step 2: (S)-2-Acetolactate <=> 3-Hydroxy-3-methyl-2-oxobutanoic acid (R05071, EC 1.1.1.86). Catalysed by ketol-acid reductoisomerase: ilvC (ABFK29_14745).
Step 3: 3-Hydroxy-3-methyl-2-oxobutanoic acid => (R)-2,3-Dihydroxy-3-methylbutanoate. (R)-2,3-Dihydroxy-3-methylbutanoate + NADP+ <=> 3-Hydroxy-3-methyl-2-oxobutanoic acid + NADPH + H+ (R04440, EC 1.1.1.86). Catalysed by ketol-acid reductoisomerase: ilvC.
Alternative to steps 2-3: (S)-2-Acetolactate => (R)-2,3-Dihydroxy-3-methylbutanoate. (R)-2,3-Dihydroxy-3-methylbutanoate + NADP+ <=> (S)-2-Acetolactate + NADPH + H+ (R04439, EC 1.1.1.86). Catalysed by ketol-acid reductoisomerase: ilvC.
Step 4: (R)-2,3-Dihydroxy-3-methylbutanoate => 3-Methyl-2-oxobutanoic acid. (R)-2,3-Dihydroxy-3-methylbutanoate <=> 3-Methyl-2-oxobutanoic acid + H2O (R04441, EC 4.2.1.9). Catalysed by dihydroxy-acid dehydratase: ilvD (ABFK29_00640), ilvD (ABFK29_24070).
Step 5: 3-Methyl-2-oxobutanoic acid <=> L-Valine. L-Valine + 2-Oxoglutarate <=> 3-Methyl-2-oxobutanoic acid + L-Glutamate (R01214, EC 2.6.1.42). Catalysed by branched-chain amino acid aminotransferase: ABFK29_17510.
Step 6: New starting compound: 2-Oxobutanoate => (S)-2-Aceto-2-hydroxybutanoate. Pyruvate + 2-Oxobutanoate <=> (S)-2-Aceto-2-hydroxybutanoate + CO2 (R08648, EC 2.2.1.6). Catalysed by acetolactate synthase I/III small subunit: ilvN.
Step 7: (S)-2-Aceto-2-hydroxybutanoate <=> (R)-3-Hydroxy-3-methyl-2-oxopentanoate (R05069, EC 1.1.1.86). Catalysed by ketol-acid reductoisomerase: ilvC.
Step 8: (R)-3-Hydroxy-3-methyl-2-oxopentanoate => (R)-2,3-Dihydroxy-3-methylpentanoate. (R)-2,3-Dihydroxy-3-methylpentanoate + NADP+ <=> (R)-3-Hydroxy-3-methyl-2-oxopentanoate + NADPH + H+ (R05068, EC 1.1.1.86). Catalysed by ketol-acid reductoisomerase: ilvC.
Step 9: (R)-2,3-Dihydroxy-3-methylpentanoate => (S)-3-Methyl-2-oxopentanoic acid. (R)-2,3-Dihydroxy-3-methylpentanoate <=> (S)-3-Methyl-2-oxopentanoic acid + H2O (R05070, EC 4.2.1.9). Catalysed by dihydroxy-acid dehydratase: ilvD.
Step 10: (S)-3-Methyl-2-oxopentanoic acid <=> L-Isoleucine. L-Isoleucine + 2-Oxoglutarate <=> (S)-3-Methyl-2-oxopentanoic acid + L-Glutamate (R02199, EC 2.6.1.42). Catalysed by branched-chain amino acid aminotransferase: ABFK29_17510.

## Lysine biosynthesis, succinyl-DAP pathway, aspartate => lysine (module M00016, complete in this genome)
Step 1: L-Aspartate => 4-Phospho-L-aspartate. Reaction R00480.
Step 2: 4-Phospho-L-aspartate => L-Aspartate 4-semialdehyde. Reaction R02291.
Step 3: L-Aspartate 4-semialdehyde => (2S,4S)-4-Hydroxy-2,3,4,5-tetrahydrodipicolinate. Reaction R10147.
Step 4: (2S,4S)-4-Hydroxy-2,3,4,5-tetrahydrodipicolinate => 2,3,4,5-Tetrahydrodipicolinate. 2,3,4,5-Tetrahydrodipicolinate + NAD+ + H2O <=> (2S,4S)-4-Hydroxy-2,3,4,5-tetrahydrodipicolinate + NADH + H+ (R04198, EC 1.17.1.8). Catalysed by 4-hydroxy-tetrahydrodipicolinate reductase: dapB (ABFK29_17845). Alternatively: 2,3,4,5-Tetrahydrodipicolinate + NADP+ + H2O <=> (2S,4S)-4-Hydroxy-2,3,4,5-tetrahydrodipicolinate + NADPH + H+ (R04199, EC 1.17.1.8). Catalysed by 4-hydroxy-tetrahydrodipicolinate reductase: dapB.
Step 5: 2,3,4,5-Tetrahydrodipicolinate => N-Succinyl-2-L-amino-6-oxoheptanedioate. Succinyl-CoA + 2,3,4,5-Tetrahydrodipicolinate + H2O <=> CoA + N-Succinyl-2-L-amino-6-oxoheptanedioate (R04365, EC 2.3.1.117). Catalysed by 2,3,4,5-tetrahydropyridine-2,6-dicarboxylate N-succinyltransferase: dapD (ABFK29_00310).
Step 6: N-Succinyl-2-L-amino-6-oxoheptanedioate => N-Succinyl-LL-2,6-diaminoheptanedioate. Reaction R04475.
Step 7: N-Succinyl-LL-2,6-diaminoheptanedioate => LL-2,6-Diaminoheptanedioate. N-Succinyl-LL-2,6-diaminoheptanedioate + H2O <=> Succinate + LL-2,6-Diaminoheptanedioate (R02734, EC 3.5.1.18). Catalysed by succinyl-diaminopimelate desuccinylase: dapE (ABFK29_00325).
Step 8: LL-2,6-Diaminoheptanedioate <=> meso-2,6-Diaminoheptanedioate (R02735, EC 5.1.1.7). Catalysed by diaminopimelate epimerase: dapF (ABFK29_20320).
Step 9: meso-2,6-Diaminoheptanedioate => L-Lysine. meso-2,6-Diaminoheptanedioate <=> L-Lysine + CO2 (R00451, EC 4.1.1.20). Catalysed by diaminopimelate decarboxylase: lysA (ABFK29_01105).

## Glycolysis, core module involving three-carbon compounds (module M00002, complete in this genome)
Step 1: Glycerone phosphate <=> D-Glyceraldehyde 3-phosphate. D-Glyceraldehyde 3-phosphate <=> Glycerone phosphate (R01015, EC 5.3.1.1). Catalysed by triosephosphate isomerase (TIM): tpiA (ABFK29_10355).
Step 2: D-Glyceraldehyde 3-phosphate <=> 3-Phospho-D-glyceroyl phosphate. D-Glyceraldehyde 3-phosphate + Orthophosphate + NAD+ <=> 3-Phospho-D-glyceroyl phosphate + NADH + H+ (R01061, EC 1.2.1.12). Catalysed by glyceraldehyde 3-phosphate dehydrogenase (phosphorylating): gap (ABFK29_09615), gap (ABFK29_12620).
Step 3: 3-Phospho-D-glyceroyl phosphate <=> 3-Phospho-D-glycerate. Reaction R01512.
Step 4: 3-Phospho-D-glycerate <=> 2-Phospho-D-glycerate. 2-Phospho-D-glycerate <=> 3-Phospho-D-glycerate (R01518, EC 5.4.2.12). Catalysed by 2,3-bisphosphoglycerate-independent phosphoglycerate mutase: gpmI (ABFK29_00380).
Step 5: 2-Phospho-D-glycerate <=> Phosphoenolpyruvate. 2-Phospho-D-glycerate <=> Phosphoenolpyruvate + H2O (R00658, EC 4.2.1.11). Catalysed by enolase 1/2/3: eno (ABFK29_13555).
Step 6: Phosphoenolpyruvate => Pyruvate. ATP + Pyruvate <=> ADP + Phosphoenolpyruvate (R00200, EC 2.7.1.40). Catalysed by pyruvate kinase: pyk (ABFK29_04635).

## Pentose phosphate pathway, non-oxidative phase, fructose-6P => ribose-5P (module M00007, complete in this genome)
Step 1: D-Fructose 6-phosphate + D-Glyceraldehyde 3-phosphate <=> D-Erythrose 4-phosphate + D-Xylulose 5-phosphate (R01067, EC 2.2.1.1). Catalysed by transketolase: ABFK29_15415.
Step 2: D-Erythrose 4-phosphate + D-Fructose 6-phosphate <=> Sedoheptulose 7-phosphate + D-Glyceraldehyde 3-phosphate. Sedoheptulose 7-phosphate + D-Glyceraldehyde 3-phosphate <=> D-Erythrose 4-phosphate + D-Fructose 6-phosphate (R08575, EC 2.2.1.2). Catalysed by transaldolase: fsa (ABFK29_18110).
Step 3: Sedoheptulose 7-phosphate + D-Glyceraldehyde 3-phosphate <=> D-Ribose 5-phosphate + D-Xylulose 5-phosphate (R01641, EC 2.2.1.1). Catalysed by transketolase: ABFK29_15415.
Step 4: D-Xylulose 5-phosphate <=> D-Ribulose 5-phosphate. D-Ribulose 5-phosphate <=> D-Xylulose 5-phosphate (R01529, EC 5.1.3.1). Catalysed by ribulose-phosphate 3-epimerase: rpe (ABFK29_17120).
Step 5: D-Ribulose 5-phosphate <=> D-Ribose 5-phosphate. D-Ribose 5-phosphate <=> D-Ribulose 5-phosphate (R01056, EC 5.3.1.6). Catalysed by ribose 5-phosphate isomerase A: rpiA (ABFK29_08250).

## Shikimate pathway, phosphoenolpyruvate + erythrose-4P => chorismate (module M00022, complete in this genome)
Step 1: Phosphoenolpyruvate + D-Erythrose 4-phosphate => 2-Dehydro-3-deoxy-D-arabino-heptonate 7-phosphate. Reaction R01826.
Step 2: 2-Dehydro-3-deoxy-D-arabino-heptonate 7-phosphate => 3-Dehydroquinate. 2-Dehydro-3-deoxy-D-arabino-heptonate 7-phosphate <=> 3-Dehydroquinate + Orthophosphate (R03083, EC 4.2.3.4). Catalysed by 3-dehydroquinate synthase: aroB (ABFK29_09695).
Step 3: 3-Dehydroquinate => 3-Dehydroshikimate. 3-Dehydroquinate <=> 3-Dehydroshikimate + H2O (R03084, EC 4.2.1.10). Catalysed by 3-dehydroquinate dehydratase II: aroQ (ABFK29_12160).
Step 4: 3-Dehydroshikimate => Shikimate. Reaction R02413.
Step 5: Shikimate => Shikimate 3-phosphate. Reaction R02412.
Step 6: Shikimate 3-phosphate => 5-O-(1-Carboxyvinyl)-3-phosphoshikimate. Phosphoenolpyruvate + Shikimate 3-phosphate <=> Orthophosphate + 5-O-(1-Carboxyvinyl)-3-phosphoshikimate (R03460, EC 2.5.1.19). Catalysed by 3-phosphoshikimate 1-carboxyvinyltransferase: aroA (ABFK29_19850).
Step 7: 5-O-(1-Carboxyvinyl)-3-phosphoshikimate => Chorismate. 5-O-(1-Carboxyvinyl)-3-phosphoshikimate <=> Chorismate + Orthophosphate (R01714, EC 4.2.3.5). Catalysed by chorismate synthase: aroC (ABFK29_03660).

## Tryptophan biosynthesis, chorismate => tryptophan (module M00023, complete in this genome)
Step 1: Chorismate => Anthranilate. Chorismate + Ammonia <=> Anthranilate + Pyruvate + H2O (R00985, EC 4.1.3.27). Catalysed by anthranilate synthase component I: trpE (ABFK29_12465). Alternatively: Chorismate + L-Glutamine <=> Anthranilate + Pyruvate + L-Glutamate (R00986, EC 4.1.3.27). Catalysed by anthranilate synthase component I: trpE.
Step 2: Anthranilate => N-(5-Phospho-D-ribosyl)anthranilate. Reaction R01073.
Step 3: N-(5-Phospho-D-ribosyl)anthranilate => 1-(2-Carboxyphenylamino)-1-deoxy-D-ribulose 5-phosphate. Reaction R03509.
Step 4: 1-(2-Carboxyphenylamino)-1-deoxy-D-ribulose 5-phosphate => Indoleglycerol phosphate. 1-(2-Carboxyphenylamino)-1-deoxy-D-ribulose 5-phosphate <=> Indoleglycerol phosphate + CO2 + H2O (R03508, EC 4.1.1.48). Catalysed by indole-3-glycerol phosphate synthase: trpC (ABFK29_12920).
Step 5: Indoleglycerol phosphate => L-Tryptophan. L-Serine + Indoleglycerol phosphate <=> L-Tryptophan + D-Glyceraldehyde 3-phosphate + H2O (R02722, EC 4.2.1.20). Catalysed by tryptophan synthase alpha chain: trpA (ABFK29_16035).

## Citrate cycle, first carbon oxidation, oxaloacetate => 2-oxoglutarate (module M00010, complete in this genome)
Step 1: Oxaloacetate + Acetyl-CoA => Citrate. Citrate + CoA <=> Acetyl-CoA + H2O + Oxaloacetate (R00351, EC 2.3.3.1). Catalysed by citrate synthase: ABFK29_18670.
Step 2: Citrate => Isocitrate. Citrate <=> cis-Aconitate + H2O (R01325, EC 4.2.1.3). Catalysed by aconitate hydratase A / 2-methylisocitrate dehydratase: acnA (ABFK29_09525). Then: Isocitrate <=> cis-Aconitate + H2O (R01900, EC 4.2.1.3). Catalysed by aconitate hydratase A / 2-methylisocitrate dehydratase: acnA. Alternatively: Citrate <=> Isocitrate (R01324, EC 4.2.1.3). Catalysed by aconitate hydratase A / 2-methylisocitrate dehydratase: acnA.
Step 3: Isocitrate => 2-Oxoglutarate. Reaction R01899 then R00268 or R00267 or R00709.

## Histidine biosynthesis, PRPP => histidine (module M00026, partly present)
Step 1: 5-Phospho-alpha-D-ribose 1-diphosphate => 1-(5-Phospho-D-ribosyl)-ATP. 1-(5-Phospho-D-ribosyl)-ATP + Diphosphate <=> ATP + 5-Phospho-alpha-D-ribose 1-diphosphate (R01071, EC 2.4.2.17). Catalysed by ATP phosphoribosyltransferase: hisG (ABFK29_05105).
Step 2: 1-(5-Phospho-D-ribosyl)-ATP => Phosphoribosyl-AMP. 1-(5-Phospho-D-ribosyl)-ATP + H2O <=> Phosphoribosyl-AMP + Diphosphate (R04035, EC 3.6.1.31). Catalysed by phosphoribosyl-ATP pyrophosphohydrolase: ABFK29_15155.
Step 3: Phosphoribosyl-AMP => 5-(5-Phospho-D-ribosylaminoformimino)-1-(5-phosphoribosyl)-imidazole-4-carboxamide. Phosphoribosyl-AMP + H2O <=> 5-(5-Phospho-D-ribosylaminoformimino)-1-(5-phosphoribosyl)-imidazole-4-carboxamide (R04037, EC 3.5.4.19). Catalysed by phosphoribosyl-AMP cyclohydrolase: hisI (ABFK29_10480).
Step 4: 5-(5-Phospho-D-ribosylaminoformimino)-1-(5-phosphoribosyl)-imidazole-4-carboxamide <=> N-(5'-Phospho-D-1'-ribulosylformimino)-5-amino-1-(5''-phospho-D-ribosyl)-4-imidazolecarboxamide (R04640, EC 5.3.1.16). Catalysed by phosphoribosylformimino-5-aminoimidazole carboxamide ribotide isomerase: hisA (ABFK29_15130).
Step 5: N-(5'-Phospho-D-1'-ribulosylformimino)-5-amino-1-(5''-phospho-D-ribosyl)-4-imidazolecarboxamide => D-erythro-1-(Imidazol-4-yl)glycerol 3-phosphate. N-(5'-Phospho-D-1'-ribulosylformimino)-5-amino-1-(5''-phospho-D-ribosyl)-4-imidazolecarboxamide + L-Glutamine <=> D-erythro-1-(Imidazol-4-yl)glycerol 3-phosphate + 1-(5'-Phosphoribosyl)-5-amino-4-imidazolecarboxamide + L-Glutamate (R04558, EC 4.3.2.10). Catalysed by imidazole glycerol-phosphate synthase subunit HisF: hisF (ABFK29_15145); imidazole glycerol-phosphate synthase subunit HisH: hisH (ABFK29_15115).
Step 6: D-erythro-1-(Imidazol-4-yl)glycerol 3-phosphate => 3-(Imidazol-4-yl)-2-oxopropyl phosphate. D-erythro-1-(Imidazol-4-yl)glycerol 3-phosphate <=> 3-(Imidazol-4-yl)-2-oxopropyl phosphate + H2O (R03457, EC 4.2.1.19). Catalysed by imidazoleglycerol-phosphate dehydratase: hisB (ABFK29_15100).
Step 7: 3-(Imidazol-4-yl)-2-oxopropyl phosphate => L-Histidinol phosphate. Reaction R03243.
Step 8: L-Histidinol phosphate => L-Histidinol. Reaction R03013.
Step 9: L-Histidinol => L-Histidinal. L-Histidinol + NAD+ <=> L-Histidinal + NADH + H+ (R03012, EC 1.1.1.23). Catalysed by histidinol dehydrogenase: hisD (ABFK29_07565).
Step 10: L-Histidinal => L-Histidine. L-Histidinal + H2O + NAD+ <=> L-Histidine + NADH + H+ (R01163, EC 1.1.1.23). Catalysed by histidinol dehydrogenase: hisD.

## Isoleucine biosynthesis, pyruvate => 2-oxobutanoate (module M00535, partly present)
Step 1: Pyruvate => (R)-2-Methylmalate. Reaction R07399.
Step 2: (R)-2-Methylmalate => 2-Methylmaleate. (R)-2-Methylmalate <=> 2-Methylmaleate + H2O (R03896, EC 4.2.1.35). Catalysed by 3-isopropylmalate/(R)-2-methylmalate dehydratase large subunit: leuC (ABFK29_01010); 3-isopropylmalate/(R)-2-methylmalate dehydratase small subunit: leuD (ABFK29_01005).
Step 3: 2-Methylmaleate => D-erythro-3-Methylmalate. 2-Methylmaleate + H2O <=> D-erythro-3-Methylmalate (R03898, EC 4.2.1.35). Catalysed by 3-isopropylmalate/(R)-2-methylmalate dehydratase large subunit: leuC; 3-isopropylmalate/(R)-2-methylmalate dehydratase small subunit: leuD.
Step 4: D-erythro-3-Methylmalate => 2-Oxobutanoate. 2-Oxobutanoate + CO2 + NADH + H+ <=> D-erythro-3-Methylmalate + NAD+ (R00994, EC 1.1.1.85). Catalysed by 3-isopropylmalate dehydrogenase: leuB (ABFK29_00975).

## Arginine biosynthesis, ornithine => arginine (module M00844, partly present)
Step 1: Carbamoyl phosphate + L-Ornithine => L-Citrulline. Carbamoyl phosphate + L-Ornithine <=> Orthophosphate + L-Citrulline (R01398, EC 2.1.3.3). Catalysed by ornithine carbamoyltransferase: argF (ABFK29_19040).
Step 2: L-Citrulline + L-Aspartate => N-(L-Arginino)succinate. Reaction R01954.
Step 3: N-(L-Arginino)succinate => L-Arginine + Fumarate. N-(L-Arginino)succinate <=> Fumarate + L-Arginine (R01086, EC 4.3.2.1). Catalysed by argininosuccinate lyase: argH (ABFK29_01120).

## Further reactions
L-Homoserine => O-Succinyl-L-homoserine. Succinyl-CoA + L-Homoserine <=> CoA + O-Succinyl-L-homoserine (R01777, EC 2.3.1.46). Catalysed by homoserine O-acetyltransferase/O-succinyltransferase: ABFK29_23170; homoserine O-succinyltransferase/O-acetyltransferase: metA (ABFK29_10580).
L-Cystathionine => L-Homocysteine. L-Cystathionine + H2O <=> L-Homocysteine + Ammonia + Pyruvate (R01286, EC 4.4.1.13). Catalysed by cysteine-S-conjugate beta-lyase: metC (ABFK29_22485).
N-Acetyl-L-glutamate => N-Acetyl-L-glutamate 5-phosphate. ATP + N-Acetyl-L-glutamate <=> ADP + N-Acetyl-L-glutamate 5-phosphate (R02649, EC 2.7.2.8). Catalysed by acetylglutamate kinase: argB (ABFK29_04025).
N-Acetyl-L-glutamate 5-phosphate => N-Acetyl-L-glutamate 5-semialdehyde. N-Acetyl-L-glutamate 5-semialdehyde + Orthophosphate + NADP+ <=> N-Acetyl-L-glutamate 5-phosphate + NADPH + H+ (R03443, EC 1.2.1.38). Catalysed by N-acetyl-gamma-glutamyl-phosphate reductase: argC (ABFK29_13570).
L-Threonine => 2-Oxobutanoate. L-Threonine <=> 2-Oxobutanoate + Ammonia (R00996, EC 4.3.1.19). Catalysed by threonine dehydratase: ABFK29_00305.
L-Methionine => S-Adenosyl-L-methionine. Orthophosphate + Diphosphate + S-Adenosyl-L-methionine <=> ATP + L-Methionine + H2O (R00177, EC 2.5.1.6). Catalysed by S-adenosylmethionine synthetase: metK (ABFK29_19860).
O-Phospho-L-homoserine => L-Threonine. O-Phospho-L-homoserine + H2O <=> L-Threonine + Orthophosphate (R01466, EC 4.2.3.1). Catalysed by threonine synthase: thrC (ABFK29_07360).
D-Fructose 6-phosphate <=> D-Fructose 1,6-bisphosphate. ATP + D-Fructose 6-phosphate <=> ADP + D-Fructose 1,6-bisphosphate (R00756, EC 2.7.1.11). Catalysed by 6-phosphofructokinase 2: ABFK29_01270.
D-Fructose 1,6-bisphosphate <=> D-Glyceraldehyde 3-phosphate. D-Fructose 1,6-bisphosphate <=> Glycerone phosphate + D-Glyceraldehyde 3-phosphate (R01068, EC 4.1.2.13). Catalysed by fructose-bisphosphate aldolase, class I: ABFK29_13965.
L-Glutamate => L-Glutamyl 5-phosphate. ATP + L-Glutamate <=> ADP + L-Glutamyl 5-phosphate (R00239, EC 2.7.2.11). Catalysed by glutamate 5-kinase: proB (ABFK29_11235).
O-Phospho-L-serine => L-Serine. O-Phospho-L-serine + H2O <=> L-Serine + Orthophosphate (R00582, EC 3.1.3.3). Catalysed by phosphoserine phosphatase: serB (ABFK29_00825).
Chorismate <=> Prephenate (R01715, EC 5.4.99.5). Catalysed by chorismate mutase: ABFK29_00125.
L-Serine => O-Acetyl-L-serine. L-Serine + Acetyl-CoA <=> O-Acetyl-L-serine + CoA (R00586, EC 2.3.1.30). Catalysed by serine O-acetyltransferase: cysE (ABFK29_14070).
D-Ribose 5-phosphate => 5-Phospho-alpha-D-ribose 1-diphosphate. ATP + D-Ribose 5-phosphate <=> AMP + 5-Phospho-alpha-D-ribose 1-diphosphate (R01049, EC 2.7.6.1). Catalysed by ribose-phosphate pyrophosphokinase: ABFK29_04365.
L-Aspartate 4-semialdehyde => L-2,4-Diaminobutanoate. L-Glutamate + L-Aspartate 4-semialdehyde <=> 2-Oxoglutarate + L-2,4-Diaminobutanoate (R06977, EC 2.6.1.76). Catalysed by diaminobutyrate-2-oxoglutarate transaminase: ectB (ABFK29_20895).
alpha-Isopropylmalate => (2R,3S)-3-Isopropylmalate. (2R,3S)-3-Isopropylmalate <=> alpha-Isopropylmalate (R10170, EC 4.2.1.33). Catalysed by 3-isopropylmalate/(R)-2-methylmalate dehydratase large subunit: leuC; 3-isopropylmalate/(R)-2-methylmalate dehydratase small subunit: leuD.
(2R,3S)-3-Isopropylmalate => 4-Methyl-2-oxopentanoate. (2R,3S)-3-Isopropylmalate + NAD+ <=> 4-Methyl-2-oxopentanoate + CO2 + NADH + H+ (R10052, EC 1.1.1.85). Catalysed by 3-isopropylmalate dehydrogenase: leuB.
L-Glutamate => L-Glutamine. ATP + L-Glutamate + Ammonia <=> ADP + Orthophosphate + L-Glutamine (R00253, EC 6.3.1.2). Catalysed by glutamine synthetase: ABFK29_23660.
L-Glutamine => L-Glutamate. 2 L-Glutamate + NADP+ <=> L-Glutamine + 2-Oxoglutarate + NADPH + H+ (R00114, EC 1.4.1.13). Catalysed by glutamate synthase (NADPH) large chain: gltB (ABFK29_19670).
Glycine <=> L-Serine. 5,10-Methylenetetrahydrofolate + Glycine + H2O <=> Tetrahydrofolate + L-Serine (R00945, EC 2.1.2.1). Catalysed by glycine hydroxymethyltransferase: glyA (ABFK29_06110).
L-Serine => Pyruvate. L-Serine <=> Pyruvate + Ammonia (R00220, EC 4.3.1.19). Catalysed by threonine dehydratase: ABFK29_00305.
L-Histidinol => L-Histidine. L-Histidinol + 2 NAD+ + H2O <=> L-Histidine + 2 NADH + 2 H+ (R01158, EC 1.1.1.23). Catalysed by histidinol dehydrogenase: hisD.
L-Leucine <=> 4-Methyl-2-oxopentanoate. L-Leucine + 2-Oxoglutarate <=> 4-Methyl-2-oxopentanoate + L-Glutamate (R01090, EC 2.6.1.42). Catalysed by branched-chain amino acid aminotransferase: ABFK29_17510.

## Modules complete in this genome
Valine/isoleucine biosynthesis, pyruvate => valine / 2-oxobutanoate => isoleucine (M00019)
Cysteine biosynthesis, serine => cysteine (M00021)
Shikimate pathway, phosphoenolpyruvate + erythrose-4P => chorismate (M00022)
Tryptophan biosynthesis, chorismate => tryptophan (M00023)
Ornithine biosynthesis, glutamate => ornithine (M00028)
Ectoine biosynthesis, aspartate => ectoine (M00033)
Citrate cycle, first carbon oxidation, oxaloacetate => 2-oxoglutarate (M00010)
Glycolysis, core module involving three-carbon compounds (M00002)
PRPP biosynthesis, ribose-5P => PRPP (M00005)
Pentose phosphate pathway, non-oxidative phase, fructose-6P => ribose-5P (M00007)
Proline biosynthesis, glutamate => proline (M00015)
Lysine biosynthesis, succinyl-DAP pathway, aspartate => lysine (M00016)
Isoleucine biosynthesis, threonine => 2-oxobutanoate => isoleucine (M00570)
Leucine biosynthesis, 2-oxoisovalerate => 2-oxoisocaproate (M00432)
